# Metabolic pathways - Pedobacter cryoconitis (part 4 of 7)
KEGG pathway pcm01100
Organism: Pedobacter cryoconitis (Prokaryotes > Bacteria > Bacteroidota > Pedobacter)
Derived from the reference map by orthology, which does not show that the pathway is active here.

## Shikimate pathway, phosphoenolpyruvate + erythrose-4P => chorismate (module M00022, partly present)
(1) Phosphoenolpyruvate + D-Erythrose 4-phosphate <=> 2-Dehydro-3-deoxy-D-arabino-heptonate 7-phosphate. Reaction R01826. No gene is listed for this step.
(2) 2-Dehydro-3-deoxy-D-arabino-heptonate 7-phosphate <=> 3-Dehydroquinate. 2-Dehydro-3-deoxy-D-arabino-heptonate 7-phosphate <=> 3-Dehydroquinate + Orthophosphate (R03083, EC 4.2.3.4). Catalysed by 3-dehydroquinate synthase: AY601_2965.
(3) 3-Dehydroquinate <=> 3-Dehydroshikimate. 3-Dehydroquinate <=> 3-Dehydroshikimate + H2O (R03084, EC 4.2.1.10). Catalysed by 3-dehydroquinate dehydratase II: AY601_1424.
(4) 3-Dehydroshikimate <=> Shikimate. Reaction R02413. No gene is listed for this step.
(5) Shikimate <=> Shikimate 3-phosphate. ATP + Shikimate <=> ADP + Shikimate 3-phosphate (R02412, EC 2.7.1.71). Catalysed by shikimate kinase: AY601_4774.
(6) Shikimate 3-phosphate <=> 5-O-(1-Carboxyvinyl)-3-phosphoshikimate. Phosphoenolpyruvate + Shikimate 3-phosphate <=> Orthophosphate + 5-O-(1-Carboxyvinyl)-3-phosphoshikimate (R03460, EC 2.5.1.19). Catalysed by 3-phosphoshikimate 1-carboxyvinyltransferase: AY601_2978.
(7) 5-O-(1-Carboxyvinyl)-3-phosphoshikimate <=> Chorismate. 5-O-(1-Carboxyvinyl)-3-phosphoshikimate <=> Chorismate + Orthophosphate (R01714, EC 4.2.3.5). Catalysed by chorismate synthase: AY601_2979.

## Pyrimidine deoxyribonucleotide biosynthesis, UDP => dTTP (module M00938, partly present)
(1) UDP <=> dUDP. Reaction R02018 (AY601_1683, AY601_3554, AY601_1682, AY601_3555), as in step 7 of module M00053.
(2) dUDP <=> dUTP. Reaction R02331 (AY601_3673), as in step 8 of module M00053.
(3) dUTP <=> dUMP. dUTP + H2O <=> dUMP + Diphosphate (R02100, EC 3.6.1.23). Catalysed by dUTP diphosphatase: AY601_4591.
(4) dUMP <=> dTMP. dUMP + 5,10-Methylenetetrahydrofolate <=> Dihydrofolate + dTMP (R02101, EC 2.1.1.45). Catalysed by thymidylate synthase: AY601_3071.
(5) dTMP <=> dTDP. Reaction R02094. No gene is listed for this step.
(6) dTDP <=> dTTP. ATP + dTDP <=> ADP + dTTP (R02093, EC 2.7.4.6). Catalysed by nucleoside-diphosphate kinase: AY601_3673.

## NAD biosynthesis, tryptophan => quinolinate => NAD (module M00912, partly present)
(1) L-Tryptophan <=> L-Formylkynurenine. L-Tryptophan + Oxygen <=> L-Formylkynurenine (R00678, EC 1.13.11.11). Catalysed by tryptophan 2,3-dioxygenase: AY601_3871.
(2) L-Formylkynurenine <=> L-Kynurenine. Reaction R01959. No gene is listed for this step.
(3) L-Kynurenine <=> 3-Hydroxy-L-kynurenine. Reaction R01960. No gene is listed for this step.
(4) 3-Hydroxy-L-kynurenine <=> 3-Hydroxyanthranilate. 3-Hydroxy-L-kynurenine + H2O <=> 3-Hydroxyanthranilate + L-Alanine (R02668, EC 3.7.1.3). Catalysed by kynureninase: AY601_0902.
(5) 3-Hydroxyanthranilate <=> 2-Amino-3-carboxymuconate semialdehyde. Reaction R02665. No gene is listed for this step.
(6) 2-Amino-3-carboxymuconate semialdehyde <=> Quinolinate. Quinolinate + H2O <=> 2-Amino-3-carboxymuconate semialdehyde (R04293). Non-enzymatic.
(7) Quinolinate <=> Nicotinate D-ribonucleotide. Reaction R03348 (AY601_3289), as in step 3 of module M00115.
(8) Nicotinate D-ribonucleotide <=> Deamino-NAD+. Reaction R03005 (AY601_4319), as in step 4 of module M00115.
(9) Deamino-NAD+ <=> NAD+. Reaction R00257 (AY601_3773), as in step 5 of module M00115.

## Glucuronate degradation, glucuronate => pyruvate + glyceraldehyde-3P (module M00061, partly present)
(1) D-Glucuronate <=> D-Fructuronate (R01482, EC 5.3.1.12). Catalysed by glucuronate isomerase: AY601_0922, AY601_1590.
(2) D-Fructuronate <=> D-Mannonate. Reaction R02454. No gene is listed for this step.
(3) D-Mannonate <=> 2-Dehydro-3-deoxy-D-gluconate. D-Mannonate <=> 2-Dehydro-3-deoxy-D-gluconate + H2O (R05606, EC 4.2.1.8). Catalysed by mannonate dehydratase: AY601_0921, AY601_2996.
(4) 2-Dehydro-3-deoxy-D-gluconate <=> 2-Dehydro-3-deoxy-6-phospho-D-gluconate. ATP + 2-Dehydro-3-deoxy-D-gluconate <=> ADP + 2-Dehydro-3-deoxy-6-phospho-D-gluconate (R01541, EC 2.7.1.45). Catalysed by 2-dehydro-3-deoxygluconokinase: AY601_1658, AY601_2708.
(5) 2-Dehydro-3-deoxy-6-phospho-D-gluconate <=> Pyruvate + D-Glyceraldehyde 3-phosphate. 2-Dehydro-3-deoxy-6-phospho-D-gluconate <=> D-Glyceraldehyde 3-phosphate + Pyruvate (R05605, EC 4.1.2.14). Catalysed by 2-dehydro-3-deoxyphosphogluconate aldolase / (4S)-4-hydroxy-2-oxoglutarate aldolase: AY601_1659, AY601_2707.

## Tyrosine degradation, tyrosine => homogentisate (module M00044, partly present)
(1) L-Tyrosine <=> 3-(4-Hydroxyphenyl)pyruvate. L-Tyrosine + 2-Oxoglutarate <=> 3-(4-Hydroxyphenyl)pyruvate + L-Glutamate (R00734, EC 2.6.1.1, 2.6.1.9). Catalysed by aspartate aminotransferase: AY601_0652, AY601_2983, AY601_4314; histidinol-phosphate aminotransferase: AY601_0125; aspartate aminotransferase: AY601_1810.
(2) 3-(4-Hydroxyphenyl)pyruvate <=> Homogentisate. 3-(4-Hydroxyphenyl)pyruvate + Oxygen <=> Homogentisate + CO2 (R02521, EC 1.13.11.27). Catalysed by 4-hydroxyphenylpyruvate dioxygenase: AY601_0065, AY601_2212.
(3) Homogentisate <=> 4-Maleylacetoacetate. Homogentisate + Oxygen <=> 4-Maleylacetoacetate (R02519, EC 1.13.11.5). Catalysed by homogentisate 1,2-dioxygenase: AY601_0066.
(4) 4-Maleylacetoacetate <=> 4-Fumarylacetoacetate. Reaction R03181. No gene is listed for this step.
(5) 4-Fumarylacetoacetate <=> Acetoacetate + Fumarate. Acetoacetate + Fumarate <=> 4-Fumarylacetoacetate + H2O (R01364, EC 3.7.1.2). Catalysed by fumarylacetoacetate (FAA) hydrolase: AY601_1811.

## Galacturonate degradation, bacteria, galacturonate => pyruvate + glyceraldehyde-3P (module M00631, partly present)
(1) D-Galacturonate <=> D-Tagaturonate (R01983, EC 5.3.1.12). Catalysed by glucuronate isomerase: AY601_0922, AY601_1590.
(2) D-Tagaturonate <=> D-Altronate. Reaction R02555. No gene is listed for this step.
(3) D-Altronate <=> 2-Dehydro-3-deoxy-D-gluconate. D-Altronate <=> 2-Dehydro-3-deoxy-D-gluconate + H2O (R01540, EC 4.2.1.7). Catalysed by altronate hydrolase: AY601_0771, AY601_1594.
(4) 2-Dehydro-3-deoxy-D-gluconate <=> 2-Dehydro-3-deoxy-6-phospho-D-gluconate. Reaction R01541 (AY601_1658, AY601_2708), as in step 4 of module M00061.
(5) 2-Dehydro-3-deoxy-6-phospho-D-gluconate <=> Pyruvate + D-Glyceraldehyde 3-phosphate. Reaction R05605 (AY601_1659, AY601_2707), as in step 5 of module M00061.

## Fatty acid biosynthesis, initiation (module M00082, partly present)
(1) Acetyl-CoA <=> Malonyl-CoA. ATP + Acetyl-CoA + HCO3- <=> ADP + Orthophosphate + Malonyl-CoA (R00742, EC 6.4.1.2). Catalysed by acetyl-CoA carboxylase, biotin carboxylase subunit: AY601_0058, AY601_4615; acetyl-CoA carboxylase carboxyl transferase subunit alpha: AY601_3652; acetyl-CoA carboxylase biotin carboxyl carrier protein: AY601_4616.
(2) Malonyl-CoA <=> Malonyl-[acyl-carrier protein]. Malonyl-CoA + Acyl-carrier protein <=> CoA + Malonyl-[acyl-carrier protein] (R01626, EC 2.3.1.39). Catalysed by [acyl-carrier-protein] S-malonyltransferase: AY601_4382.
(3) From the substrate of step 1: Acetyl-CoA <=> Acetyl-[acyl-carrier protein]. Reaction R01624. No gene is listed for this step.
(4) Acetyl-[acyl-carrier protein] + Malonyl-[acyl-carrier protein] <=> Acetoacetyl-[acp]. Reaction R04355 (AY601_2494, AY601_4324, AY601_4960), as in step 1 of module M00083.
* Alternative to steps 3-4: Acetyl-CoA + Malonyl-[acyl-carrier protein] <=> Acetoacetyl-[acp]. Acetyl-CoA + Malonyl-[acyl-carrier protein] <=> Acetoacetyl-[acp] + CoA + CO2 (R10707, EC 2.3.1.180). Catalysed by 3-oxoacyl-[acyl-carrier-protein] synthase III: AY601_2282, AY601_4186, AY601_4556, AY601_4617.

## Adenine ribonucleotide degradation, AMP => Urate (module M00958, partly present)
(1) AMP <=> IMP. Reaction R00181. No gene is listed for this step.
(2) IMP <=> Inosine. IMP + H2O <=> Inosine + Orthophosphate (R01126, EC 3.1.3.5). Catalysed by 5'-nucleotidase: AY601_1326, AY601_2697, AY601_3263; 5'/3'-nucleotidase: AY601_4882.
(3) From the substrate of step 1: AMP <=> Adenosine. AMP + H2O <=> Adenosine + Orthophosphate (R00183, EC 3.1.3.5). Catalysed by 5'-nucleotidase: AY601_1326, AY601_2697, AY601_3263; 5'/3'-nucleotidase: AY601_4882.
(4) Adenosine <=> Inosine. Adenosine + H2O <=> Inosine + Ammonia (R01560, EC 3.5.4.4). Catalysed by adenosine deaminase: AY601_1208.
(5) Inosine <=> Hypoxanthine. Inosine + Orthophosphate <=> Hypoxanthine + alpha-D-Ribose 1-phosphate (R01863, EC 2.4.2.1). Catalysed by purine-nucleoside phosphorylase: AY601_3582; purine/pyrimidine-nucleoside phosphorylase: AY601_1715.
(6) Hypoxanthine <=> Xanthine. Reaction R01768 or R01769. No gene is listed for this step.
(7) Xanthine <=> Urate. Reaction R02103 or R02107. No gene is listed for this step.

## UDP-MurNAc biosynthesis, Fru-6P => UDP-MurNAc (module M00995, partly present)
(1) D-Fructose 6-phosphate <=> D-Glucosamine 6-phosphate. L-Glutamine + D-Fructose 6-phosphate <=> L-Glutamate + D-Glucosamine 6-phosphate (R00768, EC 2.6.1.16). Catalysed by glutamine---fructose-6-phosphate transaminase (isomerizing): AY601_4575.
(2) D-Glucosamine 6-phosphate <=> alpha-D-Glucosamine 1-phosphate. Reaction R02060. No gene is listed for this step.
(3) alpha-D-Glucosamine 1-phosphate <=> N-Acetyl-alpha-D-glucosamine 1-phosphate. Reaction R05332. No gene is listed for this step.
(4) N-Acetyl-alpha-D-glucosamine 1-phosphate <=> UDP-N-acetyl-alpha-D-glucosamine. Reaction R00416. No gene is listed for this step.
(5) UDP-N-acetyl-alpha-D-glucosamine <=> UDP-N-acetyl-3-(1-carboxyvinyl)-D-glucosamine. Phosphoenolpyruvate + UDP-N-acetyl-alpha-D-glucosamine <=> UDP-N-acetyl-3-(1-carboxyvinyl)-D-glucosamine + Orthophosphate (R00660, EC 2.5.1.7). Catalysed by UDP-N-acetylglucosamine 1-carboxyvinyltransferase: AY601_3055.
(6) UDP-N-acetyl-3-(1-carboxyvinyl)-D-glucosamine <=> UDP-N-acetylmuramate. UDP-N-acetylmuramate + NAD+ <=> UDP-N-acetyl-3-(1-carboxyvinyl)-D-glucosamine + NADH + H+ (R03191, EC 1.3.1.98). Catalysed by UDP-N-acetylmuramate dehydrogenase: AY601_4712. Alternatively: UDP-N-acetylmuramate + NADP+ <=> UDP-N-acetyl-3-(1-carboxyvinyl)-D-glucosamine + NADPH + H+ (R03192, EC 1.3.1.98). Catalysed by UDP-N-acetylmuramate dehydrogenase: AY601_4712.

## Phenylalanine biosynthesis, chorismate => phenylpyruvate => phenylalanine (module M00024, partly present)
(1) Chorismate <=> Prephenate (R01715, EC 5.4.99.5). Catalysed by chorismate mutase: AY601_2977.
(2) Prephenate <=> Phenylpyruvate. Prephenate <=> Phenylpyruvate + H2O + CO2 (R01373, EC 4.2.1.51). Catalysed by prephenate dehydratase: AY601_2976.
(3) Phenylpyruvate <=> L-Phenylalanine. L-Phenylalanine + 2-Oxoglutarate <=> Phenylpyruvate + L-Glutamate (R00694, EC 2.6.1.1, 2.6.1.9). Catalysed by aspartate aminotransferase: AY601_0652, AY601_2983, AY601_4314; histidinol-phosphate aminotransferase: AY601_0125; aspartate aminotransferase: AY601_1810.

## Coenzyme M biosynthesis (module M00358, partly present)
(1) Phosphoenolpyruvate <=> (2R)-O-Phospho-3-sulfolactate. (2R)-O-Phospho-3-sulfolactate <=> Sulfite + Phosphoenolpyruvate (R07476, EC 4.4.1.19). Catalysed by phosphosulfolactate synthase: AY601_4372.
(2) (2R)-O-Phospho-3-sulfolactate <=> (2R)-3-Sulfolactate. (2R)-O-Phospho-3-sulfolactate + H2O <=> (2R)-3-Sulfolactate + Orthophosphate (R05789, EC 3.1.3.71). Catalysed by 2-phosphosulfolactate phosphatase: AY601_3777.
(3) (2R)-3-Sulfolactate <=> 3-Sulfopyruvate. (2R)-3-Sulfolactate + NAD+ <=> 3-Sulfopyruvate + NADH + H+ (R07136, EC 1.1.1.37). Catalysed by malate dehydrogenase: AY601_3407.
(4) 3-Sulfopyruvate <=> Sulfoacetaldehyde. Reaction R05774. No gene is listed for this step.
(5) Sulfoacetaldehyde <=> Coenzyme M. Reaction R09153. No gene is listed for this step.

## C1-unit interconversion, prokaryotes (module M00140, partly present)
(1) Tetrahydrofolate <=> 5,10-Methylenetetrahydrofolate. 5,10-Methylenetetrahydrofolate + Glycine + H2O <=> Tetrahydrofolate + L-Serine (R00945, EC 2.1.2.1). Catalysed by glycine hydroxymethyltransferase: AY601_4577.
(2) 5,10-Methylenetetrahydrofolate <=> 5,10-Methenyltetrahydrofolate. 5,10-Methylenetetrahydrofolate + NADP+ <=> 5,10-Methenyltetrahydrofolate + NADPH (R01220, EC 1.5.1.5). Catalysed by methylenetetrahydrofolate dehydrogenase (NADP+) / methenyltetrahydrofolate cyclohydrolase: AY601_1309.
(3) 5,10-Methenyltetrahydrofolate <=> 10-Formyltetrahydrofolate. 5,10-Methenyltetrahydrofolate + H2O <=> 10-Formyltetrahydrofolate + H+ (R01655, EC 3.5.4.9). Catalysed by methylenetetrahydrofolate dehydrogenase (NADP+) / methenyltetrahydrofolate cyclohydrolase: AY601_1309.
(4) 10-Formyltetrahydrofolate <=> Tetrahydrofolate. Reaction R00943. No gene is listed for this step.

## C4-dicarboxylic acid cycle, phosphoenolpyruvate carboxykinase type (module M00170, partly present)
(1) Phosphoenolpyruvate <=> Oxaloacetate. Orthophosphate + Oxaloacetate <=> H2O + Phosphoenolpyruvate + CO2 (R00345, EC 4.1.1.31). Catalysed by phosphoenolpyruvate carboxylase: AY601_4250.
(2) Oxaloacetate <=> L-Aspartate. L-Aspartate + 2-Oxoglutarate <=> Oxaloacetate + L-Glutamate (R00355, EC 2.6.1.1). Catalysed by aspartate aminotransferase: AY601_0652, AY601_2983, AY601_4314; aspartate aminotransferase: AY601_1810.
(3) L-Aspartate <=> Oxaloacetate. Reaction R00355 (AY601_0652, AY601_2983, AY601_4314, AY601_1810), as in step 2 of module M00170.
(4) Oxaloacetate <=> Phosphoenolpyruvate. Reaction R00341 (AY601_4434), as in step 1 of module M00003.

## Propanoyl-CoA metabolism, propanoyl-CoA => succinyl-CoA (module M00741, partly present)
(1) Propanoyl-CoA <=> (S)-Methylmalonyl-CoA. ATP + Propanoyl-CoA + HCO3- <=> ADP + Orthophosphate + (S)-Methylmalonyl-CoA (R01859, EC 6.4.1.3). Catalysed by propionyl-CoA carboxylase beta subunit: AY601_3589.
(2) (S)-Methylmalonyl-CoA <=> (R)-Methylmalonyl-CoA. (R)-Methylmalonyl-CoA <=> (S)-Methylmalonyl-CoA (R02765, EC 5.1.99.1). Catalysed by methylmalonyl-CoA/ethylmalonyl-CoA epimerase: AY601_2549.
(3) (R)-Methylmalonyl-CoA <=> Succinyl-CoA (R00833, EC 5.4.99.2). Catalysed by methylmalonyl-CoA mutase, N-terminal domain: AY601_5086; methylmalonyl-CoA mutase, C-terminal domain: AY601_4273.

## Assimilatory sulfate reduction, sulfate => H2S (module M00176, partly present)
(1) Sulfate <=> Adenylyl sulfate. ATP + Sulfate <=> Diphosphate + Adenylyl sulfate (R00529, EC 2.7.7.4). Catalysed by sulfate adenylyltransferase subunit 1: AY601_2445; sulfate adenylyltransferase subunit 2: AY601_2446.
(2) Adenylyl sulfate <=> 3'-Phosphoadenylyl sulfate. Reaction R00509. No gene is listed for this step.
(3) 3'-Phosphoadenylyl sulfate <=> Sulfite. Thioredoxin + 3'-Phosphoadenylyl sulfate <=> Thioredoxin disulfide + Sulfite + Adenosine 3',5'-bisphosphate (R02021, EC 1.8.4.8). Catalysed by phosphoadenosine phosphosulfate reductase: AY601_2447.
(4) Sulfite <=> Hydrogen sulfide. Hydrogen sulfide + 6 Oxidized ferredoxin + 3 H2O <=> Sulfite + 6 Reduced ferredoxin + 6 H+ (R00859, EC 1.8.7.1). Catalysed by sulfite reductase (ferredoxin): AY601_2450.

## Isoleucine biosynthesis, pyruvate => 2-oxobutanoate (module M00535, partly present)
(1) Pyruvate <=> (R)-2-Methylmalate. Reaction R07399. No gene is listed for this step.
(2) (R)-2-Methylmalate <=> 2-Methylmaleate. (R)-2-Methylmalate <=> 2-Methylmaleate + H2O (R03896, EC 4.2.1.35). Catalysed by 3-isopropylmalate/(R)-2-methylmalate dehydratase large subunit: AY601_5009; 3-isopropylmalate/(R)-2-methylmalate dehydratase small subunit: AY601_5008.
(3) 2-Methylmaleate <=> D-erythro-3-Methylmalate. 2-Methylmaleate + H2O <=> D-erythro-3-Methylmalate (R03898, EC 4.2.1.35). Catalysed by 3-isopropylmalate/(R)-2-methylmalate dehydratase large subunit: AY601_5009; 3-isopropylmalate/(R)-2-methylmalate dehydratase small subunit: AY601_5008.
(4) D-erythro-3-Methylmalate <=> 2-Oxobutanoate. 2-Oxobutanoate + CO2 + NADH + H+ <=> D-erythro-3-Methylmalate + NAD+ (R00994, EC 1.1.1.85). Catalysed by 3-isopropylmalate dehydrogenase: AY601_5006.

## Galactose degradation, Leloir pathway, galactose => alpha-D-glucose-1P (module M00632, partly present)
(1) D-Galactose <=> alpha-D-Galactose (R10619, EC 5.1.3.3). Catalysed by aldose 1-epimerase: AY601_0620, AY601_1397, AY601_2195.
(2) alpha-D-Galactose <=> alpha-D-Galactose 1-phosphate. ATP + alpha-D-Galactose <=> ADP + alpha-D-Galactose 1-phosphate (R01092, EC 2.7.1.6). Catalysed by galactokinase: AY601_1396.
(3) alpha-D-Galactose 1-phosphate + UDP-glucose <=> UDP-alpha-D-galactose + D-Glucose 1-phosphate. Reaction R00955. No gene is listed for this step.
(4) UDP-alpha-D-galactose <=> UDP-glucose. UDP-glucose <=> UDP-alpha-D-galactose (R00291, EC 5.1.3.2). Catalysed by UDP-glucose 4-epimerase: AY601_5080.

## Hydroxyproline degradation, trans-4-hydroxy-L-proline => 2-oxoglutarate (module M00948, partly present)
(1) Hydroxyproline <=> cis-4-Hydroxy-D-proline (R03296, EC 5.1.1.8). Catalysed by 4-hydroxyproline epimerase: AY601_2802.
(2) cis-4-Hydroxy-D-proline <=> 1-Pyrroline-4-hydroxy-2-carboxylate. Reaction R11428. No gene is listed for this step.
(3) 1-Pyrroline-4-hydroxy-2-carboxylate <=> 2,5-Dioxopentanoate. 1-Pyrroline-4-hydroxy-2-carboxylate + H2O <=> 2,5-Dioxopentanoate + Ammonia (R02280, EC 3.5.4.22). Catalysed by 1-pyrroline-4-hydroxy-2-carboxylate deaminase: AY601_2804.
(4) 2,5-Dioxopentanoate <=> 2-Oxoglutarate. 2,5-Dioxopentanoate + NADP+ + H2O <=> 2-Oxoglutarate + NADPH + H+ (R00264, EC 1.2.1.26, 1.2.1.3). Catalysed by aldehyde dehydrogenase (NAD+): AY601_1661; 2,5-dioxopentanoate dehydrogenase: AY601_2803.

## Thiamine salvage pathway, HMP/HET => TMP (module M00899, partly present)
(1) 5-(2-Hydroxyethyl)-4-methylthiazole <=> 4-Methyl-5-(2-phosphooxyethyl)thiazole. Reaction R04448. No gene is listed for this step.
(2) New starting compound: 4-Amino-5-hydroxymethyl-2-methylpyrimidine <=> 4-Amino-2-methyl-5-(phosphooxymethyl)pyrimidine. ATP + 4-Amino-5-hydroxymethyl-2-methylpyrimidine <=> ADP + 4-Amino-2-methyl-5-(phosphooxymethyl)pyrimidine (R03471, EC 2.7.1.49). Catalysed by hydroxymethylpyrimidine/phosphomethylpyrimidine kinase: AY601_0974.
(3) 4-Amino-2-methyl-5-(phosphooxymethyl)pyrimidine <=> 4-Amino-5-hydroxymethyl-2-methylpyrimidine diphosphate. Reaction R04509 (AY601_0974), as in step 7 of module M00127.
(4) 4-Amino-5-hydroxymethyl-2-methylpyrimidine diphosphate + 4-Methyl-5-(2-phosphooxyethyl)thiazole <=> Thiamin monophosphate. 4-Amino-5-hydroxymethyl-2-methylpyrimidine diphosphate + 4-Methyl-5-(2-phosphooxyethyl)thiazole <=> Diphosphate + Thiamin monophosphate (R03223, EC 2.5.1.3). Catalysed by thiamine-phosphate pyrophosphorylase: AY601_3159, AY601_3160, AY601_4006.

## Serine biosynthesis, glycerate-3P => serine (module M00020, partly present)
(1) 3-Phospho-D-glycerate <=> 3-Phosphonooxypyruvate. 3-Phospho-D-glycerate + NAD+ <=> 3-Phosphonooxypyruvate + NADH + H+ (R01513, EC 1.1.1.95). Catalysed by D-3-phosphoglycerate dehydrogenase / 2-oxoglutarate reductase: AY601_1732, AY601_3870, AY601_4623.
(2) 3-Phosphonooxypyruvate <=> O-Phospho-L-serine. O-Phospho-L-serine + 2-Oxoglutarate <=> 3-Phosphonooxypyruvate + L-Glutamate (R04173, EC 2.6.1.52). Catalysed by phosphoserine aminotransferase: AY601_1733, AY601_4924.
(3) O-Phospho-L-serine <=> L-Serine. Reaction R00582. No gene is listed for this step.

## Guanine ribonucleotide degradation, GMP => Urate (module M00959, partly present)
(1) GMP <=> Guanosine. GMP + H2O <=> Guanosine + Orthophosphate (R01227, EC 3.1.3.5). Catalysed by 5'-nucleotidase: AY601_1326, AY601_2697, AY601_3263; 5'/3'-nucleotidase: AY601_4882.
(2) Guanosine <=> Guanine. Guanosine + Orthophosphate <=> Guanine + alpha-D-Ribose 1-phosphate (R02147, EC 2.4.2.1). Catalysed by purine-nucleoside phosphorylase: AY601_3582; purine/pyrimidine-nucleoside phosphorylase: AY601_1715.
(3) Guanine <=> Xanthine. Reaction R01676. No gene is listed for this step.
(4) Xanthine <=> Urate. Reaction R02103 or R02107. No gene is listed for this step.

## GDP-DDmanHep biosynthesis, sedoheptulose-7P => GDP-DDmanHep (module M01028, partly present)
(1) Sedoheptulose 7-phosphate <=> D-glycero-alpha-D-manno-Heptose 7-phosphate (R09769, EC 5.3.1.28). Catalysed by D-sedoheptulose 7-phosphate isomerase: AY601_0246, AY601_2839.
(2) D-glycero-alpha-D-manno-Heptose 7-phosphate <=> D-glycero-alpha-D-manno-Heptose 1,7-bisphosphate. Reaction R09770. No gene is listed for this step.
(3) D-glycero-alpha-D-manno-Heptose 1,7-bisphosphate <=> D-glycero-alpha-D-manno-Heptose 1-phosphate. D-glycero-alpha-D-manno-Heptose 1,7-bisphosphate + H2O <=> D-glycero-alpha-D-manno-Heptose 1-phosphate + Orthophosphate (R09771, EC 3.1.3.83). Catalysed by D-glycero-D-manno-heptose 1,7-bisphosphate phosphatase: AY601_1390.
(4) D-glycero-alpha-D-manno-Heptose 1-phosphate <=> GDP-D-glycero-alpha-D-manno-heptose. Reaction R09772. No gene is listed for this step.

## Zeaxanthin biosynthesis, lycopene => beta-carotene => zeaxanthin (module M01045, partly present)
(1) Lycopene <=> gamma-Carotene. Reaction R05341. No gene is listed for this step.
(2) gamma-Carotene <=> beta-Carotene. Reaction R03824. No gene is listed for this step.
(3) beta-Carotene => beta-Cryptoxanthin. beta-Carotene + 2 Reduced ferredoxin + H+ + Oxygen <=> beta-Cryptoxanthin + 2 Oxidized ferredoxin + H2O (R07558, EC 1.14.15.24). Catalysed by beta-carotene 3-hydroxylase: AY601_1640.
(4) beta-Cryptoxanthin => Zeaxanthin. beta-Cryptoxanthin + 2 Reduced ferredoxin + H+ + Oxygen <=> Zeaxanthin + 2 Oxidized ferredoxin + H2O (R07559, EC 1.14.15.24). Catalysed by beta-carotene 3-hydroxylase: AY601_1640.

## Further reactions
* (S)-3-Hydroxyhexadecanoyl-CoA <=> 3-Oxopalmitoyl-CoA. (S)-3-Hydroxyhexadecanoyl-CoA + NAD+ <=> 3-Oxopalmitoyl-CoA + NADH + H+ (R04737, EC 1.1.1.35). Catalysed by 3-hydroxyacyl-CoA dehydrogenase: AY601_4685.
* 3-Oxopalmitoyl-CoA <=> Tetradecanoyl-CoA + Acetyl-CoA. Tetradecanoyl-CoA + Acetyl-CoA <=> CoA + 3-Oxopalmitoyl-CoA (R03991, EC 2.3.1.16). Catalysed by acetyl-CoA acyltransferase: AY601_4686.
* (S)-3-Hydroxytetradecanoyl-CoA <=> 3-Oxotetradecanoyl-CoA. (S)-3-Hydroxytetradecanoyl-CoA + NAD+ <=> 3-Oxotetradecanoyl-CoA + NADH (R04739, EC 1.1.1.35). Catalysed by 3-hydroxyacyl-CoA dehydrogenase: AY601_4685.
* 3-Oxotetradecanoyl-CoA <=> Lauroyl-CoA + Acetyl-CoA. Lauroyl-CoA + Acetyl-CoA <=> CoA + 3-Oxotetradecanoyl-CoA (R03858, EC 2.3.1.16). Catalysed by acetyl-CoA acyltransferase: AY601_4686.
* (S)-3-Hydroxydodecanoyl-CoA <=> 3-Oxododecanoyl-CoA. (S)-3-Hydroxydodecanoyl-CoA + NAD+ <=> 3-Oxododecanoyl-CoA + NADH + H+ (R04741, EC 1.1.1.35). Catalysed by 3-hydroxyacyl-CoA dehydrogenase: AY601_4685.
* 3-Oxododecanoyl-CoA <=> Decanoyl-CoA + Acetyl-CoA. Decanoyl-CoA + Acetyl-CoA <=> CoA + 3-Oxododecanoyl-CoA (R04742, EC 2.3.1.16). Catalysed by acetyl-CoA acyltransferase: AY601_4686.
* (S)-Hydroxydecanoyl-CoA <=> 3-Oxodecanoyl-CoA. (S)-Hydroxydecanoyl-CoA + NAD+ <=> 3-Oxodecanoyl-CoA + NADH + H+ (R04743, EC 1.1.1.35). Catalysed by 3-hydroxyacyl-CoA dehydrogenase: AY601_4685.
* 3-Oxodecanoyl-CoA <=> Octanoyl-CoA + Acetyl-CoA. Octanoyl-CoA + Acetyl-CoA <=> CoA + 3-Oxodecanoyl-CoA (R03778, EC 2.3.1.16). Catalysed by acetyl-CoA acyltransferase: AY601_4686.
* (S)-3-Hydroxyoctanoyl-CoA <=> 3-Oxooctanoyl-CoA. (S)-3-Hydroxyoctanoyl-CoA + NAD+ <=> 3-Oxooctanoyl-CoA + NADH + H+ (R04745, EC 1.1.1.35). Catalysed by 3-hydroxyacyl-CoA dehydrogenase: AY601_4685.
* 3-Oxooctanoyl-CoA <=> Hexanoyl-CoA + Acetyl-CoA. Hexanoyl-CoA + Acetyl-CoA <=> CoA + 3-Oxooctanoyl-CoA (R04747, EC 2.3.1.16). Catalysed by acetyl-CoA acyltransferase: AY601_4686.
* (S)-Hydroxyhexanoyl-CoA <=> 3-Oxohexanoyl-CoA. (S)-Hydroxyhexanoyl-CoA + NAD+ <=> 3-Oxohexanoyl-CoA + NADH + H+ (R04748, EC 1.1.1.35). Catalysed by 3-hydroxyacyl-CoA dehydrogenase: AY601_4685.
* 3-Oxohexanoyl-CoA <=> Butanoyl-CoA + Acetyl-CoA. Acetyl-CoA + Butanoyl-CoA <=> CoA + 3-Oxohexanoyl-CoA (R01177, EC 2.3.1.16, 2.3.1.9). Catalysed by acetyl-CoA C-acetyltransferase: AY601_0390; acetyl-CoA acyltransferase: AY601_4686.
* Crotonoyl-CoA <=> (S)-3-Hydroxybutanoyl-CoA. (S)-3-Hydroxybutanoyl-CoA <=> Crotonoyl-CoA + H2O (R03026, EC 4.2.1.150). Catalysed by short-chain-enoyl-CoA hydratase: AY601_4274.
* (S)-3-Hydroxybutanoyl-CoA <=> Acetoacetyl-CoA. (S)-3-Hydroxybutanoyl-CoA + NAD+ <=> Acetoacetyl-CoA + NADH + H+ (R01975, EC 1.1.1.35). Catalysed by 3-hydroxyacyl-CoA dehydrogenase: AY601_4685.
* Acetoacetyl-CoA <=> Acetyl-CoA. 2 Acetyl-CoA <=> CoA + Acetoacetyl-CoA (R00238, EC 2.3.1.16, 2.3.1.9). Catalysed by acetyl-CoA C-acetyltransferase: AY601_0390; acetyl-CoA acyltransferase: AY601_4686.
* 3-Oxopropanoate <=> 3-Hydroxypropanoate. 3-Hydroxypropanoate + NADP+ <=> 3-Oxopropanoate + NADPH + H+ (R09289, EC 1.1.1.-). Catalysed by 3-hydroxy acid dehydrogenase / malonic semialdehyde reductase: AY601_3376.
* 4-Hydroxy-2-oxopentanoate <=> Pyruvate + Acetaldehyde. Acetaldehyde + Pyruvate <=> 4-Hydroxy-2-oxopentanoate (R00750, EC 4.1.3.39). Catalysed by 4-hydroxy 2-oxovalerate aldolase: AY601_2135.
* 3-Oxo-OPC8-CoA <=> OPC6-CoA. OPC6-CoA + Acetyl-CoA <=> CoA + 3-Oxo-OPC8-CoA (R07891, EC 2.3.1.16). Catalysed by acetyl-CoA acyltransferase: AY601_4686.
* 3-Oxo-OPC6-CoA <=> OPC4-CoA. OPC4-CoA + Acetyl-CoA <=> CoA + 3-Oxo-OPC6-CoA (R07895, EC 2.3.1.16). Catalysed by acetyl-CoA acyltransferase: AY601_4686.
* 3-Oxo-OPC4-CoA <=> (+)-7-Isojasmonic acid CoA. (+)-7-Isojasmonic acid CoA + Acetyl-CoA <=> CoA + 3-Oxo-OPC4-CoA (R07899, EC 2.3.1.16). Catalysed by acetyl-CoA acyltransferase: AY601_4686.
* (2S)-Ethylmalonyl-CoA <=> (2R)-Ethylmalonyl-CoA (R09979, EC 5.1.99.1). Catalysed by methylmalonyl-CoA/ethylmalonyl-CoA epimerase: AY601_2549.
* 2-Oxoglutarate <=> L-Glutamate. L-Glutamate + NADP+ + H2O <=> 2-Oxoglutarate + Ammonia + NADPH + H+ (R00248, EC 1.4.1.13, 1.4.1.3). Catalysed by glutamate dehydrogenase (NAD(P)+): AY601_0097; glutamate synthase (NADPH) large chain: AY601_1392; glutamate synthase (NADPH) small chain: AY601_1393.
* D-Erythrose 4-phosphate + Glycerone phosphate <=> Sedoheptulose 1,7-bisphosphate. Sedoheptulose 1,7-bisphosphate <=> Glycerone phosphate + D-Erythrose 4-phosphate (R01829, EC 4.1.2.13). Catalysed by fructose-bisphosphate aldolase, class I: AY601_2586; fructose-bisphosphate aldolase, class II: AY601_3077.
* Uroporphyrinogen III <=> Precorrin 2. 2 S-Adenosyl-L-methionine + Uroporphyrinogen III <=> 2 S-Adenosyl-L-homocysteine + Precorrin 2 (R03194, EC 2.1.1.107). Catalysed by uroporphyrin-III C-methyltransferase: AY601_2449, AY601_4663.
* trans-Anhydromevalonate 5-phosphate <=> Isopentenyl phosphate. trans-Anhydromevalonate 5-phosphate <=> Isopentenyl phosphate + CO2 (R12895, EC 4.1.1.126). Catalysed by flavin prenyltransferase: AY601_0355.
* 5-Oxopentanoate <=> Glutarate. 5-Oxopentanoate + NAD+ + H2O <=> Glutarate + NADH + H+ (R02401, EC 1.2.1.20). Catalysed by succinate-semialdehyde dehydrogenase / glutarate-semialdehyde dehydrogenase: AY601_1092.
* Glutaryl-CoA <=> Crotonoyl-CoA. Glutaryl-CoA + Electron-transferring flavoprotein <=> Crotonoyl-CoA + Reduced electron-transferring flavoprotein + CO2 (R02488, EC 1.3.8.6). Catalysed by glutaryl-CoA dehydrogenase: AY601_2254, AY601_3279.
* 1,4-Dihydroxy-2-naphthoyl-CoA <=> 1,4-Dihydroxy-2-naphthoate. 1,4-Dihydroxy-2-naphthoyl-CoA + H2O <=> 1,4-Dihydroxy-2-naphthoate + CoA (R07262, EC 3.1.2.28). Catalysed by 1,4-dihydroxy-2-naphthoyl-CoA hydrolase: AY601_4259.
* L-2-Aminoadipate 6-semialdehyde <=> L-2-Aminoadipate (R13037). Catalysed by L-aminoadipate-semialdehyde dehydrogenase: AY601_1534.
* Hydroxypyruvate <=> D-Glycerate. D-Glycerate + NAD+ <=> Hydroxypyruvate + NADH + H+ (R01388, EC 1.1.1.26). Catalysed by glyoxylate reductase: AY601_2275.
* Uridine <=> alpha-D-Ribose 1-phosphate. Uridine + Orthophosphate <=> Uracil + alpha-D-Ribose 1-phosphate (R01876, EC 2.4.2.2, 2.4.2.3). Catalysed by uridine phosphorylase: AY601_1418; purine/pyrimidine-nucleoside phosphorylase: AY601_1715.
* Demethylmenaquinol <=> Menaquinol. Demethylmenaquinol + S-Adenosyl-L-methionine <=> Menaquinol + S-Adenosyl-L-homocysteine (R09736, EC 2.1.1.163). Catalysed by demethylmenaquinone methyltransferase / 2-methoxy-6-polyprenyl-1,4-benzoquinol methylase: AY601_3378.
* 4-Hydroxybenzoate + all-trans-Polyprenyl diphosphate <=> 4-Hydroxy-3-polyprenylbenzoate. all-trans-Polyprenyl diphosphate + 4-Hydroxybenzoate <=> 4-Hydroxy-3-polyprenylbenzoate + Diphosphate (R05000, EC 2.5.1.39). Catalysed by 4-hydroxybenzoate polyprenyltransferase: AY601_3380.
* 4-Hydroxy-3-polyprenylbenzoate <=> 2-Polyprenylphenol. 2-Polyprenylphenol + CO2 <=> 4-Hydroxy-3-polyprenylbenzoate (R04985, EC 4.1.1.98). Catalysed by 4-hydroxy-3-polyprenylbenzoate decarboxylase: AY601_0379; flavin prenyltransferase: AY601_0355.
* 2-Methoxy-6-all-trans-polyprenyl-1,4-benzoquinol <=> 5-Methoxy-2-methyl-3-(all-trans-polyprenyl)benzene-1,4-diol. S-Adenosyl-L-methionine + 2-Methoxy-6-all-trans-polyprenyl-1,4-benzoquinol <=> S-Adenosyl-L-homocysteine + 5-Methoxy-2-methyl-3-(all-trans-polyprenyl)benzene-1,4-diol (R09737, EC 2.1.1.201). Catalysed by demethylmenaquinone methyltransferase / 2-methoxy-6-polyprenyl-1,4-benzoquinol methylase: AY601_3378.
* UDP-glucose <=> UDP-glucuronate. UDP-glucose + H2O + 2 NAD+ <=> UDP-glucuronate + 2 NADH + 2 H+ (R00286, EC 1.1.1.22). Catalysed by UDPglucose 6-dehydrogenase: AY601_5078.
* Xylitol <=> D-Xylulose. Xylitol + NAD+ <=> D-Xylulose + NADH + H+ (R01896, EC 1.1.1.14). Catalysed by L-iditol 2-dehydrogenase: AY601_1441.
* D-Xylulose <=> D-Xylulose 5-phosphate. ATP + D-Xylulose <=> ADP + D-Xylulose 5-phosphate (R01639, EC 2.7.1.17). Catalysed by xylulokinase: AY601_0999.
* Phenylacetyl-CoA <=> 2-(1,2-Epoxy-1,2-dihydrophenyl)acetyl-CoA. Phenylacetyl-CoA + Oxygen + NADPH + H+ <=> 2-(1,2-Epoxy-1,2-dihydrophenyl)acetyl-CoA + H2O + NADP+ (R09838, EC 1.14.13.149). Catalysed by ring-1,2-phenylacetyl-CoA epoxidase subunit PaaE: AY601_0227.
* (3S)-3-Hydroxyadipyl-CoA <=> 3-Oxoadipyl-CoA. (3S)-3-Hydroxyadipyl-CoA + NAD+ <=> 3-Oxoadipyl-CoA + NADH + H+ (R06941, EC 1.1.1.157). Catalysed by 3-hydroxybutyryl-CoA dehydrogenase: AY601_1695.
* 3-Oxoadipyl-CoA <=> Succinyl-CoA. Succinyl-CoA + Acetyl-CoA <=> CoA + 3-Oxoadipyl-CoA (R00829, EC 2.3.1.16). Catalysed by acetyl-CoA acyltransferase: AY601_4686.
* Coproporphyrin III <=> Fe-coproporphyrin III. Fe-coproporphyrin III + 2 H+ <=> Coproporphyrin III + Fe2+ (R11329, EC 4.99.1.9). Catalysed by protoporphyrin/coproporphyrin ferrochelatase: AY601_5076.
* (Z)-But-2-ene-1,2,3-tricarboxylate <=> (2S,3R)-3-Hydroxybutane-1,2,3-tricarboxylate. (2S,3R)-3-Hydroxybutane-1,2,3-tricarboxylate <=> (Z)-But-2-ene-1,2,3-tricarboxylate + H2O (R04425, EC 4.2.1.99). Catalysed by aconitate hydratase A / 2-methylisocitrate dehydratase: AY601_3573.
* L-Leucine <=> 4-Methyl-2-oxopentanoate. L-Leucine + 2-Oxoglutarate <=> 4-Methyl-2-oxopentanoate + L-Glutamate (R01090, EC 2.6.1.42). Catalysed by branched-chain amino acid aminotransferase: AY601_3267, AY601_3872, AY601_5014.
* 4-Methyl-2-oxopentanoate + Thiamin diphosphate <=> 3-Methyl-1-hydroxybutyl-ThPP + CO2 (R07601, EC 1.2.4.4). Catalysed by 2-oxoisovalerate dehydrogenase E1 component: AY601_4610.
* 3-Methyl-1-hydroxybutyl-ThPP + Enzyme N6-(lipoyl)lysine <=> [Dihydrolipoyllysine-residue (2-methylpropanoyl)transferase] S-(3-methylbutanoyl)dihydrolipoyllysine + Thiamin diphosphate (R07602, EC 1.2.4.4). Catalysed by 2-oxoisovalerate dehydrogenase E1 component: AY601_4610.
